AGORA2 Vagococcus fluvialis bH819: Vitamin B12 metabolism
Organism: Vagococcus fluvialis bH819
26 reactions and 13 genes.

1. adenosylcobyric acid synthase (glutamine-hydrolysing), EC 6.3.5.10
   Adenosyl cobyrinate diamide + 4 ATP + 4 L-glutamine + 4 H2O -> adenosyl-cobyric acid + 4 ADP + 4 L-glutamate + 4 H+ + 4 phosphate  (cytosol)
   Genes: FM121_RS09215

2. adenosylcobinamide-phosphate synthase, EC 6.3.1.10
   adenosyl-cobyric acid + 1-Aminopropan-2-ol + ATP -> Adenosyl cobinamide + ADP + H+ + phosphate  (cytosol)
   Genes: FM121_RS09135

3. Adenosyl cobinamide kinase, EC 2.7.1.156
   Adenosyl cobinamide + ATP -> Adenosyl cobinamide phosphate + ADP + H+  (cytosol)
   Genes: FM121_RS09260

4. Adenosyl cobinamide phosphate guanyltransferase, EC 2.7.1.156
   Adenosyl cobinamide phosphate + GTP + H+ -> Adenosine-GDP-cobinamide + Diphosphate  (cytosol)
   Genes: FM121_RS09260

5. Adenosylcobalamin 5-phosphate synthase, EC 3.1.3.73
   Adenosine-GDP-cobinamide + N1-(alpha-D-ribosyl)-5,6-dimethylbenzimidazole -> Adenosylcobalamin + GMP + H+  (cytosol)
   Genes: FM121_RS09265

6. Adenosyl cobinamide kinase (GTP), EC 2.7.1.156
   Adenosyl cobinamide + GTP -> Adenosyl cobinamide phosphate + GDP + H+  (cytosol)
   Genes: FM121_RS09260

7. Cobinamide adenyltransferase, EC 2.5.1.17
   ATP + Cobinamide + H+ <-> Adenosyl cobinamide + triphosphate(5-)  (cytosol)

8. adenosylcobinamide-phosphate synthase, EC 6.3.1.10
   adenosyl-cobyric acid + D-1-Aminopropan-2-ol O-phosphate + ATP -> Adenosyl cobinamide phosphate + ADP + H+ + phosphate  (cytosol)
   Genes: FM121_RS09135

9. NADH cobIIalamin oxidoreductase, EC 1.16.1.4
   2 Cob(I)alamin + H+ + NAD+ <-> 2 Cob(II)alamin + NADH  (cytosol)
   Genes: FM121_RS08995

10. precorrin-8X methylmutase, EC 5.4.1.2
   cobalt-precorrin 8 <-> Cobyrinate  (cytosol)
   Genes: FM121_RS09140

11. Oxygen Independent coproporphyrinogen-III oxidase, EC 1.3.99.22
   2 S-Adenosyl-L-methionine + Coproporphyrinogen III -> 2 CO2 + 2 5-Deoxyadenosine + 2 L-methionine + Protoporphyrinogen IX  (cytosol)

12. protoporphyrinogen oxidase (anaerobic), EC 1.3.3.4
   3 Fumarate + Protoporphyrinogen IX -> Protoporphyrin + 3 Succinate  (cytosol)
   Genes: FM121_RS03455

13. precorrin-3B C17-methyltransferase, EC 2.1.1.131
   S-Adenosyl-L-methionine + Precorrin 3B -> S-Adenosyl-L-homocysteine + 3 H+ + Precorrin 4  (cytosol)
   Genes: FM121_RS09170

14. S adenosyl L methionine precorrin 1 C methyltransferase
   S-Adenosyl-L-methionine + Precorrin 1 <-> S-Adenosyl-L-homocysteine + dihydrosirohydrochlorin  (cytosol)
   Genes: FM121_RS09180

15. S adenosyl L methionine uroporphyrinogen III C methyltransferase
   S-Adenosyl-L-methionine + Uroporphyrinogen III <-> S-Adenosyl-L-homocysteine + H+ + Precorrin 1  (cytosol)
   Genes: FM121_RS09180

16. precorrin-2 C20-methyltransferase, EC 2.1.1.130
   S-Adenosyl-L-methionine + dihydrosirohydrochlorin -> S-Adenosyl-L-homocysteine + H+ + Precorrin 3 A  (cytosol)
   Genes: FM121_RS09190

17. sirohydrochlorin dehydrogenase (NAD), EC 1.3.1.76, 2.1.1.107
   dihydrosirohydrochlorin + NAD+ -> H+ + NADH + sirohydrochlorin  (cytosol)

18. sirohydrochlorin cobaltochelatase, irreversible, EC 4.99.1.3
   Co2+ + sirohydrochlorin -> cobalt-precorrin 2 + H+  (cytosol)
   Genes: FM121_RS09185

19. precorrin-2 C20-methyltransferase, EC 2.1.1.130
   S-Adenosyl-L-methionine + cobalt-precorrin 2 -> S-Adenosyl-L-homocysteine + cobalt-precorrin 3 + H+  (cytosol)
   Genes: FM121_RS09190

20. precorrin-3B C17-methyltransferase, EC 2.1.1.131
   S-Adenosyl-L-methionine + cobalt-precorrin 3 -> S-Adenosyl-L-homocysteine + cobalt-precorrin 4  (cytosol)
   Genes: FM121_RS09170

21. precorrin-4 C11-methyltransferase, EC 2.1.1.133
   S-Adenosyl-L-methionine + cobalt-precorrin 4 -> S-Adenosyl-L-homocysteine + cobalt-precorrin 5 + H+  (cytosol)
   Genes: FM121_RS09160

22. sirohydrochlorin ferrochelatase, EC 2.1.1.107, 1.3.1.76, 4.99.1.4
   Fe2+ + sirohydrochlorin -> 3 H+ + Siroheme  (cytosol)
   Genes: FM121_RS09185

23. precorrin-4 C11-methyltransferase, EC 2.1.1.133
   S-Adenosyl-L-methionine + Precorrin 4 -> S-Adenosyl-L-homocysteine + H+ + Precorrin 5  (cytosol)
   Genes: FM121_RS09160

24. precorrin-8X methylmutase, EC 5.4.1.2
   H+ + Precorrin 8 -> Hydrogenobyrinate  (cytosol)
   Genes: FM121_RS09140

25. alpha-ribazole 5-phosphate phosphatase, EC 3.1.3.-
   N1-(5-Phospho-alpha-D-ribosyl)-5,6-dimethylbenzimidazole + H2O -> phosphate + N1-(alpha-D-ribosyl)-5,6-dimethylbenzimidazole  (cytosol)

26. threonine-phosphate decarboxylase, EC 4.1.1.81
   H+ + L-Threonine O-3-phosphate -> D-1-Aminopropan-2-ol O-phosphate + CO2  (cytosol)
   Genes: FM121_RS09120

Genes: FM121_RS09260, FM121_RS09135, FM121_RS09215, FM121_RS09265, FM121_RS08995, FM121_RS09190, FM121_RS09170, FM121_RS09160, FM121_RS09140, FM121_RS09180, FM121_RS03455, FM121_RS09185, FM121_RS09120